Pathway: Metabolic pathways - Glutamicibacter sp. ZJUTW (part 1 of 7)
KEGG pathway glu01100
Organism: Glutamicibacter sp. ZJUTW (Prokaryotes > Bacteria > Actinomycetota > Glutamicibacter)
The steps and any description are KEGG's general ones. This genome's genes are matched to them by orthology.
Class: Pathway map

[Citrate cycle (TCA cycle, Krebs cycle) (module M00009, complete in this genome)]
(1) Acetyl-CoA + Oxaloacetate <=> Citrate. Citrate + CoA <=> Acetyl-CoA + H2O + Oxaloacetate (R00351, EC 2.3.3.1, 2.3.3.5). Catalysed by citrate synthase: F0M17_10910; 2-methylcitrate synthase: F0M17_05810.
(2) Citrate <=> Isocitrate. Citrate <=> cis-Aconitate + H2O (R01325, EC 4.2.1.3). Catalysed by aconitate hydratase: acnA (F0M17_00785), acnA (F0M17_10120). Then: Isocitrate <=> cis-Aconitate + H2O (R01900, EC 4.2.1.3). Catalysed by aconitate hydratase: acnA. Alternatively: Citrate <=> Isocitrate (R01324, EC 4.2.1.3). Catalysed by aconitate hydratase: acnA.
(3) Isocitrate <=> 2-Oxoglutarate. Isocitrate + NADP+ <=> Oxalosuccinate + NADPH + H+ (R01899, EC 1.1.1.42). Catalysed by isocitrate dehydrogenase: F0M17_00790, F0M17_03370. Then: Oxalosuccinate <=> 2-Oxoglutarate + CO2 (R00268, EC 1.1.1.42). Catalysed by isocitrate dehydrogenase: F0M17_00790, F0M17_03370. Alternatively: Isocitrate + NADP+ <=> 2-Oxoglutarate + CO2 + NADPH + H+ (R00267, EC 1.1.1.42). Catalysed by isocitrate dehydrogenase: F0M17_00790, F0M17_03370.
(4) 2-Oxoglutarate + Enzyme N6-(lipoyl)lysine => [Dihydrolipoyllysine-residue succinyltransferase] S-succinyldihydrolipoyllysine. 2-Oxoglutarate + Thiamin diphosphate <=> 3-Carboxy-1-hydroxypropyl-ThPP + CO2 (R00621, EC 1.2.4.2). Catalysed by multifunctional 2-oxoglutarate metabolism enzyme: F0M17_06135. Then: 3-Carboxy-1-hydroxypropyl-ThPP + Enzyme N6-(lipoyl)lysine <=> [Dihydrolipoyllysine-residue succinyltransferase] S-succinyldihydrolipoyllysine + Thiamin diphosphate (R03316, EC 1.2.4.2). Catalysed by multifunctional 2-oxoglutarate metabolism enzyme: F0M17_06135. Alternatively: 2-Oxoglutarate + Enzyme N6-(lipoyl)lysine <=> [Dihydrolipoyllysine-residue succinyltransferase] S-succinyldihydrolipoyllysine + CO2 (R01700, EC 1.2.4.2). Catalysed by multifunctional 2-oxoglutarate metabolism enzyme: F0M17_06135.
(5) [Dihydrolipoyllysine-residue succinyltransferase] S-succinyldihydrolipoyllysine => Succinyl-CoA + Enzyme N6-(dihydrolipoyl)lysine. Succinyl-CoA + Enzyme N6-(dihydrolipoyl)lysine <=> CoA + [Dihydrolipoyllysine-residue succinyltransferase] S-succinyldihydrolipoyllysine (R02570, EC 2.3.1.61). Catalysed by multifunctional 2-oxoglutarate metabolism enzyme: F0M17_06135.
(6) Enzyme N6-(dihydrolipoyl)lysine <=> Enzyme N6-(lipoyl)lysine. Enzyme N6-(dihydrolipoyl)lysine + NAD+ <=> Enzyme N6-(lipoyl)lysine + NADH + H+ (R07618, EC 1.8.1.4). Catalysed by dihydrolipoyl dehydrogenase: lpdA (F0M17_10260).
(7) Succinyl-CoA <=> Succinate. ATP + Succinate + CoA <=> ADP + Orthophosphate + Succinyl-CoA (R00405, EC 6.2.1.5). Catalysed by succinyl-CoA synthetase alpha subunit: sucD (F0M17_02990); succinyl-CoA synthetase beta subunit: sucC (F0M17_02985). Alternatively: Succinyl-CoA + Acetate <=> Acetyl-CoA + Succinate (R10343, EC 2.8.3.18). Catalysed by succinyl-CoA:acetate CoA-transferase: F0M17_16565.
(8) Succinate <=> Fumarate. Quinone + Succinate <=> Hydroquinone + Fumarate (R02164, EC 1.3.5.1). Catalysed by succinate dehydrogenase flavoprotein subunit: F0M17_03715, F0M17_09030; succinate dehydrogenase iron-sulfur subunit: F0M17_03710; succinate dehydrogenase cytochrome b subunit: sdhC (F0M17_03725); succinate dehydrogenase membrane anchor subunit: F0M17_03720.
(9) Fumarate <=> (S)-Malate. (S)-Malate <=> Fumarate + H2O (R01082, EC 4.2.1.2). Catalysed by fumarate hydratase, class I: F0M17_12560; fumarate hydratase, class II: F0M17_03915.
(10) (S)-Malate <=> Oxaloacetate. (S)-Malate + Quinone <=> Oxaloacetate + Hydroquinone (R00361, EC 1.1.5.4). Catalysed by malate dehydrogenase (quinone): F0M17_06980.

[Pentose phosphate pathway (Pentose phosphate cycle) (module M00004, complete in this genome)]
(1) beta-D-Glucose 6-phosphate <=> D-Glucono-1,5-lactone 6-phosphate. beta-D-Glucose 6-phosphate + NADP+ <=> D-Glucono-1,5-lactone 6-phosphate + NADPH + H+ (R02736, EC 1.1.1.363, 1.1.1.49). Catalysed by glucose-6-phosphate 1-dehydrogenase: F0M17_09540. Alternatively: beta-D-Glucose 6-phosphate + NAD+ <=> D-Glucono-1,5-lactone 6-phosphate + NADH + H+ (R10907, EC 1.1.1.363). Catalysed by glucose-6-phosphate 1-dehydrogenase: F0M17_09540.
(2) D-Glucono-1,5-lactone 6-phosphate <=> 6-Phospho-D-gluconate. D-Glucono-1,5-lactone 6-phosphate + H2O <=> 6-Phospho-D-gluconate (R02035, EC 3.1.1.31). Catalysed by 6-phosphogluconolactonase: pgl (F0M17_09550); 6-phosphogluconolactonase: F0M17_00775.
(3) 6-Phospho-D-gluconate <=> D-Ribulose 5-phosphate. 6-Phospho-D-gluconate + NADP+ <=> D-Ribulose 5-phosphate + CO2 + NADPH + H+ (R01528, EC 1.1.1.44). Catalysed by 6-phosphogluconate dehydrogenase: gndA (F0M17_07805). Alternatively: 6-Phospho-D-gluconate + NAD+ <=> D-Ribulose 5-phosphate + CO2 + NADH + H+ (R10221, EC 1.1.1.343). Catalysed by 6-phosphogluconate dehydrogenase: gndA.
(4) D-Ribulose 5-phosphate <=> D-Xylulose 5-phosphate (R01529, EC 5.1.3.1). Catalysed by ribulose-phosphate 3-epimerase: rpe (F0M17_09925).
(5) From the product of step 3: D-Ribulose 5-phosphate <=> D-Ribose 5-phosphate. D-Ribose 5-phosphate <=> D-Ribulose 5-phosphate (R01056, EC 5.3.1.6). Catalysed by ribose 5-phosphate isomerase B: F0M17_09365.
(6) D-Ribose 5-phosphate + D-Xylulose 5-phosphate <=> Sedoheptulose 7-phosphate + D-Glyceraldehyde 3-phosphate. Sedoheptulose 7-phosphate + D-Glyceraldehyde 3-phosphate <=> D-Ribose 5-phosphate + D-Xylulose 5-phosphate (R01641, EC 2.2.1.1). Catalysed by transketolase: F0M17_09525, F0M17_15110, F0M17_15115.
(7) Sedoheptulose 7-phosphate + D-Glyceraldehyde 3-phosphate <=> D-Erythrose 4-phosphate + D-Fructose 6-phosphate (R08575, EC 2.2.1.2). Catalysed by transaldolase: tal (F0M17_09530).
(8) D-Erythrose 4-phosphate + D-Xylulose 5-phosphate <=> D-Fructose 6-phosphate + D-Glyceraldehyde 3-phosphate. D-Fructose 6-phosphate + D-Glyceraldehyde 3-phosphate <=> D-Erythrose 4-phosphate + D-Xylulose 5-phosphate (R01067, EC 2.2.1.1). Catalysed by transketolase: F0M17_09525, F0M17_15110, F0M17_15115.
(9) D-Fructose 6-phosphate <=> alpha-D-Glucose 6-phosphate. alpha-D-Glucose 6-phosphate <=> D-Fructose 6-phosphate (R13199, EC 5.3.1.9). Catalysed by glucose-6-phosphate isomerase: F0M17_09535.
(10) alpha-D-Glucose 6-phosphate <=> beta-D-Glucose 6-phosphate (R02739, EC 5.3.1.9). Catalysed by glucose-6-phosphate isomerase: F0M17_09535.

[Valine/isoleucine biosynthesis, pyruvate => valine / 2-oxobutanoate => isoleucine (module M00019, complete in this genome)]
(1) Pyruvate <=> (S)-2-Acetolactate. (S)-2-Acetolactate + CO2 <=> 2 Pyruvate (R00226, EC 2.2.1.6). Catalysed by acetolactate synthase I/II/III large subunit: F0M17_00815, F0M17_01165, F0M17_03060, F0M17_05295, F0M17_07085; acetolactate synthase I/III small subunit: ilvN (F0M17_07090).
(2) (S)-2-Acetolactate <=> 3-Hydroxy-3-methyl-2-oxobutanoic acid (R05071, EC 1.1.1.86). Catalysed by ketol-acid reductoisomerase: ilvC (F0M17_07095).
(3) 3-Hydroxy-3-methyl-2-oxobutanoic acid => (R)-2,3-Dihydroxy-3-methylbutanoate. (R)-2,3-Dihydroxy-3-methylbutanoate + NADP+ <=> 3-Hydroxy-3-methyl-2-oxobutanoic acid + NADPH + H+ (R04440, EC 1.1.1.86). Catalysed by ketol-acid reductoisomerase: ilvC.
  Alternative to steps 2-3: (S)-2-Acetolactate => (R)-2,3-Dihydroxy-3-methylbutanoate. (R)-2,3-Dihydroxy-3-methylbutanoate + NADP+ <=> (S)-2-Acetolactate + NADPH + H+ (R04439, EC 1.1.1.86). Catalysed by ketol-acid reductoisomerase: ilvC.
(4) (R)-2,3-Dihydroxy-3-methylbutanoate <=> 3-Methyl-2-oxobutanoic acid. (R)-2,3-Dihydroxy-3-methylbutanoate <=> 3-Methyl-2-oxobutanoic acid + H2O (R04441, EC 4.2.1.9). Catalysed by dihydroxy-acid dehydratase: ilvD (F0M17_06670).
(5) 3-Methyl-2-oxobutanoic acid <=> L-Valine. L-Valine + 2-Oxoglutarate <=> 3-Methyl-2-oxobutanoic acid + L-Glutamate (R01214, EC 2.6.1.42). Catalysed by branched-chain amino acid aminotransferase: F0M17_07220.
(6) New starting compound: 2-Oxobutanoate <=> (S)-2-Aceto-2-hydroxybutanoate. Pyruvate + 2-Oxobutanoate <=> (S)-2-Aceto-2-hydroxybutanoate + CO2 (R08648, EC 2.2.1.6). Catalysed by acetolactate synthase I/II/III large subunit: F0M17_00815, F0M17_01165, F0M17_03060, F0M17_05295, F0M17_07085; acetolactate synthase I/III small subunit: ilvN.
(7) (S)-2-Aceto-2-hydroxybutanoate <=> (R)-3-Hydroxy-3-methyl-2-oxopentanoate (R05069, EC 1.1.1.86). Catalysed by ketol-acid reductoisomerase: ilvC.
(8) (R)-3-Hydroxy-3-methyl-2-oxopentanoate => (R)-2,3-Dihydroxy-3-methylpentanoate. (R)-2,3-Dihydroxy-3-methylpentanoate + NADP+ <=> (R)-3-Hydroxy-3-methyl-2-oxopentanoate + NADPH + H+ (R05068, EC 1.1.1.86). Catalysed by ketol-acid reductoisomerase: ilvC.
(9) (R)-2,3-Dihydroxy-3-methylpentanoate <=> (S)-3-Methyl-2-oxopentanoic acid. (R)-2,3-Dihydroxy-3-methylpentanoate <=> (S)-3-Methyl-2-oxopentanoic acid + H2O (R05070, EC 4.2.1.9). Catalysed by dihydroxy-acid dehydratase: ilvD.
(10) (S)-3-Methyl-2-oxopentanoic acid <=> L-Isoleucine. L-Isoleucine + 2-Oxoglutarate <=> (S)-3-Methyl-2-oxopentanoic acid + L-Glutamate (R02199, EC 2.6.1.42). Catalysed by branched-chain amino acid aminotransferase: F0M17_07220.

[De novo purine biosynthesis, PRPP + glutamine => IMP (module M00048, complete in this genome)]
(1) 5-Phospho-alpha-D-ribose 1-diphosphate + L-Glutamine <=> 5-Phosphoribosylamine. 5-Phosphoribosylamine + Diphosphate + L-Glutamate <=> L-Glutamine + 5-Phospho-alpha-D-ribose 1-diphosphate + H2O (R01072, EC 2.4.2.14). Catalysed by amidophosphoribosyltransferase: F0M17_12375.
(2) 5-Phosphoribosylamine <=> 5'-Phosphoribosylglycinamide. ATP + 5-Phosphoribosylamine + Glycine <=> ADP + Orthophosphate + 5'-Phosphoribosylglycinamide (R04144, EC 6.3.4.13). Catalysed by phosphoribosylamine---glycine ligase: purD (F0M17_12360).
(3) 5'-Phosphoribosylglycinamide <=> 5'-Phosphoribosyl-N-formylglycinamide. 10-Formyltetrahydrofolate + 5'-Phosphoribosylglycinamide <=> Tetrahydrofolate + 5'-Phosphoribosyl-N-formylglycinamide (R04325, EC 2.1.2.2). Catalysed by phosphoribosylglycinamide formyltransferase 1: F0M17_03255.
(4) 5'-Phosphoribosyl-N-formylglycinamide <=> 2-(Formamido)-N1-(5'-phosphoribosyl)acetamidine. ATP + 5'-Phosphoribosyl-N-formylglycinamide + L-Glutamine + H2O <=> ADP + Orthophosphate + 2-(Formamido)-N1-(5'-phosphoribosyl)acetamidine + L-Glutamate (R04463, EC 6.3.5.3). Catalysed by phosphoribosylformylglycinamidine synthase subunit PurS: purS (F0M17_01425); phosphoribosylformylglycinamidine synthase subunit PurQ / glutaminase: purQ (F0M17_01420); phosphoribosylformylglycinamidine synthase subunit PurL: purL (F0M17_01415).
(5) 2-(Formamido)-N1-(5'-phosphoribosyl)acetamidine <=> Aminoimidazole ribotide. ATP + 2-(Formamido)-N1-(5'-phosphoribosyl)acetamidine <=> ADP + Orthophosphate + Aminoimidazole ribotide (R04208, EC 6.3.3.1). Catalysed by phosphoribosylformylglycinamidine cyclo-ligase: F0M17_12380.
(6) Aminoimidazole ribotide <=> 5-Carboxyamino-1-(5-phospho-D-ribosyl)imidazole. ATP + Aminoimidazole ribotide + HCO3- <=> ADP + Orthophosphate + 5-Carboxyamino-1-(5-phospho-D-ribosyl)imidazole (R07404, EC 6.3.4.18). Catalysed by 5-(carboxyamino)imidazole ribonucleotide synthase: F0M17_03950.
(7) 5-Carboxyamino-1-(5-phospho-D-ribosyl)imidazole <=> 1-(5-Phospho-D-ribosyl)-5-amino-4-imidazolecarboxylate (R07405, EC 5.4.99.18). Catalysed by 5-(carboxyamino)imidazole ribonucleotide mutase: purE (F0M17_03945).
(8) 1-(5-Phospho-D-ribosyl)-5-amino-4-imidazolecarboxylate <=> 1-(5'-Phosphoribosyl)-5-amino-4-(N-succinocarboxamide)-imidazole. ATP + 1-(5-Phospho-D-ribosyl)-5-amino-4-imidazolecarboxylate + L-Aspartate <=> ADP + Orthophosphate + 1-(5'-Phosphoribosyl)-5-amino-4-(N-succinocarboxamide)-imidazole (R04591, EC 6.3.2.6). Catalysed by phosphoribosylaminoimidazole-succinocarboxamide synthase: F0M17_12355.
(9) 1-(5'-Phosphoribosyl)-5-amino-4-(N-succinocarboxamide)-imidazole <=> 1-(5'-Phosphoribosyl)-5-amino-4-imidazolecarboxamide. 1-(5'-Phosphoribosyl)-5-amino-4-(N-succinocarboxamide)-imidazole <=> Fumarate + 1-(5'-Phosphoribosyl)-5-amino-4-imidazolecarboxamide (R04559, EC 4.3.2.2). Catalysed by adenylosuccinate lyase: purB (F0M17_14250).
(10) 1-(5'-Phosphoribosyl)-5-amino-4-imidazolecarboxamide <=> 1-(5'-Phosphoribosyl)-5-formamido-4-imidazolecarboxamide. 10-Formyltetrahydrofolate + 1-(5'-Phosphoribosyl)-5-amino-4-imidazolecarboxamide <=> Tetrahydrofolate + 1-(5'-Phosphoribosyl)-5-formamido-4-imidazolecarboxamide (R04560, EC 2.1.2.3). Catalysed by phosphoribosylaminoimidazolecarboxamide formyltransferase / IMP cyclohydrolase: purH (F0M17_03305).
(11) 1-(5'-Phosphoribosyl)-5-formamido-4-imidazolecarboxamide <=> IMP. IMP + H2O <=> 1-(5'-Phosphoribosyl)-5-formamido-4-imidazolecarboxamide (R01127, EC 3.5.4.10). Catalysed by phosphoribosylaminoimidazolecarboxamide formyltransferase / IMP cyclohydrolase: purH.

[Glycolysis (Embden-Meyerhof pathway), glucose => pyruvate (module M00001, complete in this genome)]
(1) alpha-D-Glucose <=> alpha-D-Glucose 6-phosphate. ATP + alpha-D-Glucose <=> ADP + alpha-D-Glucose 6-phosphate (R01786, EC 2.7.1.2). Catalysed by glucokinase: F0M17_08070. Alternatively: Polyphosphate + alpha-D-Glucose <=> Polyphosphate + alpha-D-Glucose 6-phosphate (R02189, EC 2.7.1.63). Catalysed by polyphosphate glucokinase: F0M17_13275.
(2) alpha-D-Glucose 6-phosphate <=> D-Fructose 6-phosphate. Reaction R13199 (F0M17_09535), as in step 9 of module M00004.
(3) D-Fructose 6-phosphate <=> D-Fructose 1,6-bisphosphate. ATP + D-Fructose 6-phosphate <=> ADP + D-Fructose 1,6-bisphosphate (R00756, EC 2.7.1.11). Catalysed by ATP-dependent phosphofructokinase / diphosphate-dependent phosphofructokinase: F0M17_11685.
(4) D-Fructose 1,6-bisphosphate <=> Glycerone phosphate + D-Glyceraldehyde 3-phosphate (R01068, EC 4.1.2.13). Catalysed by fructose-bisphosphate aldolase, class II: fbaA (F0M17_01075).
(5) Glycerone phosphate <=> D-Glyceraldehyde 3-phosphate. D-Glyceraldehyde 3-phosphate <=> Glycerone phosphate (R01015, EC 5.3.1.1). Catalysed by triosephosphate isomerase (TIM): F0M17_09575.
(6) D-Glyceraldehyde 3-phosphate <=> 3-Phospho-D-glyceroyl phosphate. D-Glyceraldehyde 3-phosphate + Orthophosphate + NAD+ <=> 3-Phospho-D-glyceroyl phosphate + NADH + H+ (R01061, EC 1.2.1.12). Catalysed by glyceraldehyde 3-phosphate dehydrogenase (phosphorylating): F0M17_07890, gap (F0M17_09585).
(7) 3-Phospho-D-glyceroyl phosphate <=> 3-Phospho-D-glycerate. ATP + 3-Phospho-D-glycerate <=> ADP + 3-Phospho-D-glyceroyl phosphate (R01512, EC 2.7.2.3). Catalysed by phosphoglycerate kinase: F0M17_09580.
(8) 3-Phospho-D-glycerate <=> 2-Phospho-D-glycerate. 2-Phospho-D-glycerate <=> 3-Phospho-D-glycerate (R01518, EC 5.4.2.11). Catalysed by 2,3-bisphosphoglycerate-dependent phosphoglycerate mutase: F0M17_02705.
(9) 2-Phospho-D-glycerate <=> Phosphoenolpyruvate. 2-Phospho-D-glycerate <=> Phosphoenolpyruvate + H2O (R00658, EC 4.2.1.11). Catalysed by enolase 1/2/3: F0M17_03805.
(10) Phosphoenolpyruvate <=> Pyruvate. ATP + Pyruvate <=> ADP + Phosphoenolpyruvate (R00200, EC 2.7.1.40). Catalysed by pyruvate kinase: pyk (F0M17_09805).

[Histidine biosynthesis, PRPP => histidine (module M00026, complete in this genome)]
(1) 5-Phospho-alpha-D-ribose 1-diphosphate <=> 1-(5-Phospho-D-ribosyl)-ATP. 1-(5-Phospho-D-ribosyl)-ATP + Diphosphate <=> ATP + 5-Phospho-alpha-D-ribose 1-diphosphate (R01071, EC 2.4.2.17). Catalysed by ATP phosphoribosyltransferase: F0M17_09890.
(2) 1-(5-Phospho-D-ribosyl)-ATP <=> Phosphoribosyl-AMP. 1-(5-Phospho-D-ribosyl)-ATP + H2O <=> Phosphoribosyl-AMP + Diphosphate (R04035, EC 3.6.1.31). Catalysed by phosphoribosyl-ATP pyrophosphohydrolase: F0M17_09895.
(3) Phosphoribosyl-AMP <=> 5-(5-Phospho-D-ribosylaminoformimino)-1-(5-phosphoribosyl)-imidazole-4-carboxamide. Phosphoribosyl-AMP + H2O <=> 5-(5-Phospho-D-ribosylaminoformimino)-1-(5-phosphoribosyl)-imidazole-4-carboxamide (R04037, EC 3.5.4.19). Catalysed by phosphoribosyl-AMP cyclohydrolase: hisI (F0M17_09860).
(4) 5-(5-Phospho-D-ribosylaminoformimino)-1-(5-phosphoribosyl)-imidazole-4-carboxamide <=> N-(5'-Phospho-D-1'-ribulosylformimino)-5-amino-1-(5''-phospho-D-ribosyl)-4-imidazolecarboxamide (R04640, EC 5.3.1.16). Catalysed by phosphoribosyl isomerase A: priA (F0M17_05570).
(5) N-(5'-Phospho-D-1'-ribulosylformimino)-5-amino-1-(5''-phospho-D-ribosyl)-4-imidazolecarboxamide <=> D-erythro-1-(Imidazol-4-yl)glycerol 3-phosphate. N-(5'-Phospho-D-1'-ribulosylformimino)-5-amino-1-(5''-phospho-D-ribosyl)-4-imidazolecarboxamide + L-Glutamine <=> D-erythro-1-(Imidazol-4-yl)glycerol 3-phosphate + 1-(5'-Phosphoribosyl)-5-amino-4-imidazolecarboxamide + L-Glutamate (R04558, EC 4.3.2.10). Catalysed by imidazole glycerol-phosphate synthase subunit HisF: hisF (F0M17_09885); imidazole glycerol-phosphate synthase subunit HisH: hisH (F0M17_05565).
(6) D-erythro-1-(Imidazol-4-yl)glycerol 3-phosphate <=> 3-(Imidazol-4-yl)-2-oxopropyl phosphate. D-erythro-1-(Imidazol-4-yl)glycerol 3-phosphate <=> 3-(Imidazol-4-yl)-2-oxopropyl phosphate + H2O (R03457, EC 4.2.1.19). Catalysed by imidazoleglycerol-phosphate dehydratase: hisB (F0M17_05560).
(7) 3-(Imidazol-4-yl)-2-oxopropyl phosphate <=> L-Histidinol phosphate. L-Histidinol phosphate + 2-Oxoglutarate <=> 3-(Imidazol-4-yl)-2-oxopropyl phosphate + L-Glutamate (R03243, EC 2.6.1.9). Catalysed by histidinol-phosphate aminotransferase: F0M17_05555, hisC (F0M17_09065), F0M17_14230.
(8) L-Histidinol phosphate <=> L-Histidinol. L-Histidinol phosphate + H2O <=> L-Histidinol + Orthophosphate (R03013, EC 3.1.3.15). Catalysed by histidinol-phosphatase: F0M17_06105.
(9) L-Histidinol <=> L-Histidinal. L-Histidinol + NAD+ <=> L-Histidinal + NADH + H+ (R03012, EC 1.1.1.23). Catalysed by histidinol dehydrogenase: hisD (F0M17_10350).
(10) L-Histidinal <=> L-Histidine. L-Histidinal + H2O + NAD+ <=> L-Histidine + NADH + H+ (R01163, EC 1.1.1.23). Catalysed by histidinol dehydrogenase: hisD.

[Lysine biosynthesis, succinyl-DAP pathway, aspartate => lysine (module M00016, complete in this genome)]
(1) L-Aspartate <=> 4-Phospho-L-aspartate. ATP + L-Aspartate <=> ADP + 4-Phospho-L-aspartate (R00480, EC 2.7.2.4). Catalysed by aspartate kinase: F0M17_01515.
(2) 4-Phospho-L-aspartate <=> L-Aspartate 4-semialdehyde. L-Aspartate 4-semialdehyde + Orthophosphate + NADP+ <=> 4-Phospho-L-aspartate + NADPH + H+ (R02291, EC 1.2.1.11). Catalysed by aspartate-semialdehyde dehydrogenase: asd (F0M17_11745).
(3) L-Aspartate 4-semialdehyde <=> (2S,4S)-4-Hydroxy-2,3,4,5-tetrahydrodipicolinate. L-Aspartate 4-semialdehyde + Pyruvate <=> (2S,4S)-4-Hydroxy-2,3,4,5-tetrahydrodipicolinate + H2O (R10147, EC 4.3.3.7). Catalysed by 4-hydroxy-tetrahydrodipicolinate synthase: dapA (F0M17_05385), F0M17_08065, F0M17_08090.
(4) (2S,4S)-4-Hydroxy-2,3,4,5-tetrahydrodipicolinate <=> 2,3,4,5-Tetrahydrodipicolinate. 2,3,4,5-Tetrahydrodipicolinate + NAD+ + H2O <=> (2S,4S)-4-Hydroxy-2,3,4,5-tetrahydrodipicolinate + NADH + H+ (R04198, EC 1.17.1.8). Catalysed by 4-hydroxy-tetrahydrodipicolinate reductase: F0M17_05370. Alternatively: 2,3,4,5-Tetrahydrodipicolinate + NADP+ + H2O <=> (2S,4S)-4-Hydroxy-2,3,4,5-tetrahydrodipicolinate + NADPH + H+ (R04199, EC 1.17.1.8). Catalysed by 4-hydroxy-tetrahydrodipicolinate reductase: F0M17_05370.
(5) 2,3,4,5-Tetrahydrodipicolinate <=> N-Succinyl-2-L-amino-6-oxoheptanedioate. Succinyl-CoA + 2,3,4,5-Tetrahydrodipicolinate + H2O <=> CoA + N-Succinyl-2-L-amino-6-oxoheptanedioate (R04365, EC 2.3.1.117). Catalysed by 2,3,4,5-tetrahydropyridine-2,6-dicarboxylate N-succinyltransferase: dapD (F0M17_10900).
(6) N-Succinyl-2-L-amino-6-oxoheptanedioate <=> N-Succinyl-LL-2,6-diaminoheptanedioate. N-Succinyl-LL-2,6-diaminoheptanedioate + 2-Oxoglutarate <=> N-Succinyl-2-L-amino-6-oxoheptanedioate + L-Glutamate (R04475, EC 2.6.1.17). Catalysed by acetylornithine/N-succinyldiaminopimelate aminotransferase: F0M17_05685; N-succinyldiaminopimelate aminotransferase: F0M17_07340.
(7) N-Succinyl-LL-2,6-diaminoheptanedioate <=> LL-2,6-Diaminoheptanedioate. N-Succinyl-LL-2,6-diaminoheptanedioate + H2O <=> Succinate + LL-2,6-Diaminoheptanedioate (R02734, EC 3.5.1.18). Catalysed by succinyl-diaminopimelate desuccinylase: F0M17_10895.
(8) LL-2,6-Diaminoheptanedioate <=> meso-2,6-Diaminoheptanedioate (R02735, EC 5.1.1.7). Catalysed by diaminopimelate epimerase: F0M17_05520.
(9) meso-2,6-Diaminoheptanedioate <=> L-Lysine. meso-2,6-Diaminoheptanedioate <=> L-Lysine + CO2 (R00451, EC 4.1.1.20). Catalysed by diaminopimelate decarboxylase: lysA (F0M17_06240), F0M17_15220.

[Gluconeogenesis, oxaloacetate => fructose-6P (module M00003, complete in this genome)]
(1) Oxaloacetate <=> Phosphoenolpyruvate. GTP + Oxaloacetate <=> GDP + Phosphoenolpyruvate + CO2 (R00431, EC 4.1.1.32). Catalysed by phosphoenolpyruvate carboxykinase (GTP): F0M17_02585. Alternatively: ITP + Oxaloacetate <=> IDP + Phosphoenolpyruvate + CO2 (R00726, EC 4.1.1.32). Catalysed by phosphoenolpyruvate carboxykinase (GTP): F0M17_02585.
(2) Phosphoenolpyruvate <=> 2-Phospho-D-glycerate. Reaction R00658 (F0M17_03805), as in step 9 of module M00001.
(3) 2-Phospho-D-glycerate <=> 3-Phospho-D-glycerate. Reaction R01518 (F0M17_02705), as in step 8 of module M00001.
(4) 3-Phospho-D-glycerate <=> 3-Phospho-D-glyceroyl phosphate. Reaction R01512 (F0M17_09580), as in step 7 of module M00001.
(5) 3-Phospho-D-glyceroyl phosphate <=> D-Glyceraldehyde 3-phosphate. Reaction R01061 (F0M17_07890, gap), as in step 6 of module M00001.
(6) D-Glyceraldehyde 3-phosphate <=> Glycerone phosphate. Reaction R01015 (F0M17_09575), as in step 5 of module M00001.
(7) Glycerone phosphate + D-Glyceraldehyde 3-phosphate <=> D-Fructose 1,6-bisphosphate. Reaction R01068 (fbaA), as in step 4 of module M00001.
(8) D-Fructose 1,6-bisphosphate <=> D-Fructose 6-phosphate. D-Fructose 1,6-bisphosphate + H2O <=> D-Fructose 6-phosphate + Orthophosphate (R00762, EC 3.1.3.11). Catalysed by fructose-1,6-bisphosphatase II: glpX (F0M17_03930).

[C5 isoprenoid biosynthesis, non-mevalonate pathway (module M00096, complete in this genome)]
(1) D-Glyceraldehyde 3-phosphate + Pyruvate <=> 1-Deoxy-D-xylulose 5-phosphate. Pyruvate + D-Glyceraldehyde 3-phosphate <=> 1-Deoxy-D-xylulose 5-phosphate + CO2 (R05636, EC 2.2.1.7). Catalysed by 1-deoxy-D-xylulose-5-phosphate synthase: dxs (F0M17_10105).
(2) 1-Deoxy-D-xylulose 5-phosphate <=> 2-C-Methyl-D-erythritol 4-phosphate. 2-C-Methyl-D-erythritol 4-phosphate + NADP+ <=> 1-Deoxy-D-xylulose 5-phosphate + NADPH + H+ (R05688, EC 1.1.1.267). Catalysed by 1-deoxy-D-xylulose-5-phosphate reductoisomerase: F0M17_04925.
(3) 2-C-Methyl-D-erythritol 4-phosphate <=> 4-(Cytidine 5'-diphospho)-2-C-methyl-D-erythritol. 2-C-Methyl-D-erythritol 4-phosphate + CTP <=> 4-(Cytidine 5'-diphospho)-2-C-methyl-D-erythritol + Diphosphate (R05633, EC 2.7.7.60). Catalysed by 2-C-methyl-D-erythritol 4-phosphate cytidylyltransferase / 2-C-methyl-D-erythritol 2,4-cyclodiphosphate synthase: F0M17_02740.
(4) 4-(Cytidine 5'-diphospho)-2-C-methyl-D-erythritol <=> 2-Phospho-4-(cytidine 5'-diphospho)-2-C-methyl-D-erythritol. 4-(Cytidine 5'-diphospho)-2-C-methyl-D-erythritol + ATP <=> 2-Phospho-4-(cytidine 5'-diphospho)-2-C-methyl-D-erythritol + ADP (R05634, EC 2.7.1.148). Catalysed by 4-diphosphocytidyl-2-C-methyl-D-erythritol kinase: F0M17_04050.
(5) 2-Phospho-4-(cytidine 5'-diphospho)-2-C-methyl-D-erythritol <=> 2-C-Methyl-D-erythritol 2,4-cyclodiphosphate. 2-Phospho-4-(cytidine 5'-diphospho)-2-C-methyl-D-erythritol <=> 2-C-Methyl-D-erythritol 2,4-cyclodiphosphate + CMP (R05637, EC 4.6.1.12). Catalysed by 2-C-methyl-D-erythritol 4-phosphate cytidylyltransferase / 2-C-methyl-D-erythritol 2,4-cyclodiphosphate synthase: F0M17_02740.
(6) 2-C-Methyl-D-erythritol 2,4-cyclodiphosphate <=> 1-Hydroxy-2-methyl-2-butenyl 4-diphosphate. 2-C-Methyl-D-erythritol 2,4-cyclodiphosphate + 2 Reduced ferredoxin <=> 1-Hydroxy-2-methyl-2-butenyl 4-diphosphate + H2O + 2 Oxidized ferredoxin (R08689, EC 1.17.7.1). Catalysed by (E)-4-hydroxy-3-methylbut-2-enyl-diphosphate synthase: ispG (F0M17_04950). Alternatively: 1-Hydroxy-2-methyl-2-butenyl 4-diphosphate + H2O + Oxidized flavodoxin <=> 2-C-Methyl-D-erythritol 2,4-cyclodiphosphate + Reduced flavodoxin (R10859, EC 1.17.7.3). Catalysed by (E)-4-hydroxy-3-methylbut-2-enyl-diphosphate synthase: ispG.
(7) 1-Hydroxy-2-methyl-2-butenyl 4-diphosphate <=> Isopentenyl diphosphate. 1-Hydroxy-2-methyl-2-butenyl 4-diphosphate + 2 Reduced ferredoxin + 2 H+ <=> Isopentenyl diphosphate + 2 Oxidized ferredoxin + H2O (R05884, EC 1.17.7.4). Catalysed by 4-hydroxy-3-methylbut-2-en-1-yl diphosphate reductase: F0M17_11170.
(8) Isopentenyl diphosphate <=> Dimethylallyl diphosphate (R01123, EC 5.3.3.2). Catalysed by isopentenyl-diphosphate Delta-isomerase: F0M17_07070.

[Deoxyribonucleotide biosynthesis, ADP/GDP/CDP/UDP => dATP/dGTP/dCTP/dUTP (module M00053, complete in this genome)]
(1) ADP <=> dADP. dADP + Thioredoxin disulfide + H2O <=> Thioredoxin + ADP (R02017, EC 1.17.4.1). Catalysed by ribonucleoside-diphosphate reductase alpha chain: nrdE (F0M17_08960); ribonucleoside-diphosphate reductase beta chain: nrdF (F0M17_08955).
(2) dADP <=> dATP. ATP + dADP <=> ADP + dATP (R01137, EC 2.7.4.6). Catalysed by nucleoside-diphosphate kinase: F0M17_09190.
(3) New starting compound: GDP <=> dGDP. dGDP + Thioredoxin disulfide + H2O <=> GDP + Thioredoxin (R02019, EC 1.17.4.1). Catalysed by ribonucleoside-diphosphate reductase alpha chain: nrdE; ribonucleoside-diphosphate reductase beta chain: nrdF.
(4) dGDP <=> dGTP. ATP + dGDP <=> ADP + dGTP (R01857, EC 2.7.4.6). Catalysed by nucleoside-diphosphate kinase: F0M17_09190.
(5) New starting compound: CDP <=> dCDP. dCDP + Thioredoxin disulfide + H2O <=> Thioredoxin + CDP (R02024, EC 1.17.4.1). Catalysed by ribonucleoside-diphosphate reductase alpha chain: nrdE; ribonucleoside-diphosphate reductase beta chain: nrdF.
(6) dCDP <=> dCTP. ATP + dCDP <=> ADP + dCTP (R02326, EC 2.7.4.6). Catalysed by nucleoside-diphosphate kinase: F0M17_09190.
(7) New starting compound: UDP <=> dUDP. dUDP + Thioredoxin disulfide + H2O <=> Thioredoxin + UDP (R02018, EC 1.17.4.1). Catalysed by ribonucleoside-diphosphate reductase alpha chain: nrdE; ribonucleoside-diphosphate reductase beta chain: nrdF.
(8) dUDP <=> dUTP. ATP + dUDP <=> ADP + dUTP (R02331, EC 2.7.4.6). Catalysed by nucleoside-diphosphate kinase: F0M17_09190.

[Benzoate degradation, benzoate => catechol / methylbenzoate => methylcatechol (module M00551, complete in this genome)]
(1) Benzoate <=> (1R,6S)-1,6-Dihydroxycyclohexa-2,4-diene-1-carboxylate. Benzoate + NADH + H+ + Oxygen <=> (1R,6S)-1,6-Dihydroxycyclohexa-2,4-diene-1-carboxylate + NAD+ (R05621, EC 1.14.12.10). Catalysed by benzoate/toluate 1,2-dioxygenase subunit alpha: benA (F0M17_16135); benzoate/toluate 1,2-dioxygenase subunit beta: benB (F0M17_16130); benzoate/toluate 1,2-dioxygenase reductase component: F0M17_16125.
(2) (1R,6S)-1,6-Dihydroxycyclohexa-2,4-diene-1-carboxylate <=> Catechol. (1R,6S)-1,6-Dihydroxycyclohexa-2,4-diene-1-carboxylate + NAD+ <=> Catechol + NADH + CO2 + H+ (R00813, EC 1.3.1.25). Catalysed by dihydroxycyclohexadiene carboxylate dehydrogenase: F0M17_16120.
(3) New starting compound: Toluate <=> cis-1,2-Dihydroxy-4-methylcyclohexa-3,5-diene-1-carboxylate. Toluate + Oxygen + NADH + H+ <=> cis-1,2-Dihydroxy-4-methylcyclohexa-3,5-diene-1-carboxylate + NAD+ (R05290, EC 1.14.12.-). Catalysed by benzoate/toluate 1,2-dioxygenase subunit alpha: benA; benzoate/toluate 1,2-dioxygenase subunit beta: benB; benzoate/toluate 1,2-dioxygenase reductase component: F0M17_16125.
(4) cis-1,2-Dihydroxy-4-methylcyclohexa-3,5-diene-1-carboxylate <=> 4-Methylcatechol. cis-1,2-Dihydroxy-4-methylcyclohexa-3,5-diene-1-carboxylate + NAD+ <=> 4-Methylcatechol + CO2 + NADH + H+ (R05292, EC 1.3.1.67). Catalysed by dihydroxycyclohexadiene carboxylate dehydrogenase: F0M17_16120.
(5) New starting compound: o-Toluate <=> 1,2-Dihydroxy-6-methylcyclohexa-3,5-dienecarboxylate. o-Toluate + Oxygen + NADH + H+ <=> 1,2-Dihydroxy-6-methylcyclohexa-3,5-dienecarboxylate + NAD+ (R05428, EC 1.14.12.-). Catalysed by benzoate/toluate 1,2-dioxygenase subunit alpha: benA; benzoate/toluate 1,2-dioxygenase subunit beta: benB; benzoate/toluate 1,2-dioxygenase reductase component: F0M17_16125.
(6) 1,2-Dihydroxy-6-methylcyclohexa-3,5-dienecarboxylate <=> 2,3-Dihydroxytoluene. 1,2-Dihydroxy-6-methylcyclohexa-3,5-dienecarboxylate + NAD+ <=> 2,3-Dihydroxytoluene + NADH + CO2 + H+ (R05314, EC 1.3.1.68). Catalysed by dihydroxycyclohexadiene carboxylate dehydrogenase: F0M17_16120.
(7) New starting compound: m-Methylbenzoate <=> 1,6-Dihydroxy-5-methylcyclohexa-2,4-dienecarboxylate. m-Methylbenzoate + NADH + Oxygen + H+ <=> 1,6-Dihydroxy-5-methylcyclohexa-2,4-dienecarboxylate + NAD+ (R05665, EC 1.14.12.-). Catalysed by benzoate/toluate 1,2-dioxygenase subunit alpha: benA; benzoate/toluate 1,2-dioxygenase subunit beta: benB; benzoate/toluate 1,2-dioxygenase reductase component: F0M17_16125.
(8) 1,6-Dihydroxy-5-methylcyclohexa-2,4-dienecarboxylate <=> 2,3-Dihydroxytoluene. 1,6-Dihydroxy-5-methylcyclohexa-2,4-dienecarboxylate + NAD+ <=> 2,3-Dihydroxytoluene + CO2 + NADH + H+ (R05309, EC 1.3.1.-). Catalysed by dihydroxycyclohexadiene carboxylate dehydrogenase: F0M17_16120.

[Shikimate pathway, phosphoenolpyruvate + erythrose-4P => chorismate (module M00022, complete in this genome)]
(1) Phosphoenolpyruvate + D-Erythrose 4-phosphate <=> 2-Dehydro-3-deoxy-D-arabino-heptonate 7-phosphate. Phosphoenolpyruvate + D-Erythrose 4-phosphate + H2O <=> 2-Dehydro-3-deoxy-D-arabino-heptonate 7-phosphate + Orthophosphate (R01826, EC 2.5.1.54). Catalysed by 3-deoxy-7-phosphoheptulonate synthase: F0M17_05975.
(2) 2-Dehydro-3-deoxy-D-arabino-heptonate 7-phosphate <=> 3-Dehydroquinate. 2-Dehydro-3-deoxy-D-arabino-heptonate 7-phosphate <=> 3-Dehydroquinate + Orthophosphate (R03083, EC 4.2.3.4). Catalysed by 3-dehydroquinate synthase: F0M17_08670.
(3) 3-Dehydroquinate <=> 3-Dehydroshikimate. 3-Dehydroquinate <=> 3-Dehydroshikimate + H2O (R03084, EC 4.2.1.10). Catalysed by 3-dehydroquinate dehydratase II: aroQ (F0M17_12305).
(4) 3-Dehydroshikimate <=> Shikimate. Shikimate + NADP+ <=> 3-Dehydroshikimate + NADPH + H+ (R02413, EC 1.1.1.25). Catalysed by shikimate dehydrogenase: F0M17_12755.
(5) Shikimate <=> Shikimate 3-phosphate. ATP + Shikimate <=> ADP + Shikimate 3-phosphate (R02412, EC 2.7.1.71). Catalysed by shikimate kinase: F0M17_08675.
(6) Shikimate 3-phosphate <=> 5-O-(1-Carboxyvinyl)-3-phosphoshikimate. Phosphoenolpyruvate + Shikimate 3-phosphate <=> Orthophosphate + 5-O-(1-Carboxyvinyl)-3-phosphoshikimate (R03460, EC 2.5.1.19). Catalysed by 3-phosphoshikimate 1-carboxyvinyltransferase: aroA (F0M17_06115).
(7) 5-O-(1-Carboxyvinyl)-3-phosphoshikimate <=> Chorismate. 5-O-(1-Carboxyvinyl)-3-phosphoshikimate <=> Chorismate + Orthophosphate (R01714, EC 4.2.3.5). Catalysed by chorismate synthase: aroC (F0M17_08680).

[NAD biosynthesis, aspartate => quinolinate => NAD (module M00115, complete in this genome)]
(1) L-Aspartate <=> Iminoaspartate. L-Aspartate + Oxygen <=> Iminoaspartate + Hydrogen peroxide (R00481, EC 1.4.3.16). Catalysed by L-aspartate oxidase: nadB (F0M17_06695). Alternatively: L-Aspartate + NAD+ <=> Iminoaspartate + NADH + H+ (R07410, EC 1.4.1.21). Catalysed by aspartate dehydrogenase: F0M17_01875. Alternatively: L-Aspartate + NADP+ <=> Iminoaspartate + NADPH + H+ (R07407, EC 1.4.1.21). Catalysed by aspartate dehydrogenase: F0M17_01875.
